Sulfur metabolism in Citrobacter koseri
Subsystem of Citrobacter koseri ATCC BAA-895 (cgj-tang/MAMBO_MCMC_run), a genome-scale metabolic model of Citrobacter koseri. It holds 7 reactions and 7 genes.
The model file names no subsystems; reactions are grouped by the subsystem or pathway that their identifiers have in BiGG, VMH, KEGG or MetaCyc, so a group may be only a fragment of its pathway.

- Menaquinol 8 + (2R,3S,4R,5R)-5-(6-amino-9H-purin-9-yl)-4-hydroxy-2-({[(sulfonatooxy)phosphinato]oxy}methyl)oxolan-3-yl phosphate → 2 H+ + Menaquinone 8 + adenosine 3',5'-bismonophosphate(4-) + Sulfite in the cytosol. Adenosine phosphosulfate reductase (Menaquinol) (EC 1.8.4.8), encoded by 6666666.58943.peg.1634 or 6666666.58943.peg.3553.
- 3 Oxidized ferredoxin + 3 H2O + Hydrogen sulfide ⇌ 3 Reduced ferredoxin + 2 H+ + Sulfite in the cytosol. Sulfite reductase (ferredoxin) (EC 1.8.7.1), encoded by 6666666.58943.peg.3554 and 6666666.58943.peg.3555.
- hydrogen cyanide + thiosulfate(2-) ⇌ H+ + Sulfite + thiocyanate in the cytosol. Thiosulfate Sulfurtransferase (EC 2.8.1.1), encoded by 6666666.58943.peg.4170.
- Reduced FMN + hexanesulfonate + O2 → FMN + H2O + H+ + hexanal + Sulfite in the cytosol. FMN-dependent monooxygenase (hexanesulfonate), encoded by 6666666.58943.peg.1830.
- Reduced FMN + O2 + Taurine → Aminoacetaldehyde + FMN + H2O + H+ + Sulfite in the cytosol. FMN-dependent monooxygenase taurine, encoded by 6666666.58943.peg.1830.
- H2O + (2R,3S,4R,5R)-5-(6-amino-9H-purin-9-yl)-4-hydroxy-2-({[(sulfonatooxy)phosphinato]oxy}methyl)oxolan-3-yl phosphate + Reduced thioredoxin → AMP + 2 H+ + phosphate + Sulfite + Oxidized thioredoxin in the cytosol. AMP,sulfite:thioredoxin-disulfide oxidoreductase(adenosine-5'-phosphosulfate-forming) (EC 1.8.4.10), encoded by 6666666.58943.peg.3553.
- H+ + NADPH + Oxidized thioredoxin ⇌ NADP+ + Reduced thioredoxin in the cytosol. Thioredoxin reductase (EC 1.8.1.9), encoded by 6666666.58943.peg.1876.